# De Novo Triacylglycerol Biosynthesis TG(a-21:0/17:0/i-22:0) (SMP0103176, PW104216)

Organism: Mus musculus
Category: Metabolic
Propagated by homology from PW038970

## Description
A triglyceride (TG, triacylglycerol, TAG, or triacylglyceride) is an ester derived from glycerol and three fatty acids. Triglycerides are the main constituents of body fat in humans and other animals, as well as vegetable fat. They are also present in the blood to enable the bidirectional transference of adipose fat and blood glucose from the liver, and are a major component of human skin oils (Wikipedia). De novo biosynthesis of triglycerides is also known as the phosphatidic acid pathway, and it is mainly associated with the liver and adipose tissue. All membrane-localized enzymes are coloured dark green in the image. First, dihydroxyacetone phosphate (or glycerone phosphate) from glycolysis is used by the cytosolic enzyme glycerol-3-phosphate dehydrogenase [NAD(+)] to synthesize sn-glycerol 3-phosphate. Second, the mitochondrial outer membrane enzyme glycerol-3-phosphate acyltransferase esterifies an acyl-group to the sn-1 position of sn-glycerol 3-phosphate to form 1-acyl-sn-glycerol 3-phosphate (lysophosphatidic acid or LPA). The next three steps are localized to the endoplasmic reticulum membrane. The enzyme 1-acyl-sn-glycerol-3-phosphate acyltransferase converts LPA into phosphatidic acid (1,2-diacyl-sn-glycerol 3-phosphate) by esterifying an acyl-group to the sn-2 position of the glycerol backbone. Next, magnesium-dependent phosphatidate phosphatase catalyzes the conversion of phosphatidic acid into diacylglycerol. Last, the enzyme diacylglycerol O-acyltransferase synthesizes triacylglycerol from diacylglycerol and a fatty acyl-CoA.

## Reactions
1. NADH + Dihydroxyacetone phosphate + Hydrogen Ion => NAD + Glycerol 3-phosphate; catalysed by Glycerol-3-phosphate dehydrogenase [NAD(+)], cytoplasmic (Gpd1)
2. Anteisoheneicosanoyl-CoA + Glycerol 3-phosphate => Coenzyme A + LPA(a-21:0/0:0); catalysed by Glycerol-3-phosphate acyltransferase 1, mitochondrial (Gpam)
3. Transport: LPA(a-21:0/0:0) [Mitochondrial Outer Membrane] => LPA(a-21:0/0:0) [Endoplasmic Reticulum Membrane]
4. Heptadecanoyl-CoA + LPA(a-21:0/0:0) => Coenzyme A + PA(a-21:0/17:0); catalysed by 1-acyl-sn-glycerol-3-phosphate acyltransferase beta (Agpat2)
5. Water + PA(a-21:0/17:0) => DG(a-21:0/17:0/0:0) + Phosphate; catalysed by Phosphatidate phosphatase LPIN1 (Lpin1)
6. DG(a-21:0/17:0/0:0) + Isodocosanoyl-CoA => Coenzyme A + TG(a-21:0/17:0/i-22:0); catalysed by Diacylglycerol O-acyltransferase 1 (Dgat1)

## Linked pathways
Glycolysis via Dihydroxyacetone phosphate

## Proteins
Diacylglycerol O-acyltransferase 1 (Dgat1, Q9Z2A7); Glycerol-3-phosphate acyltransferase 1, mitochondrial (Gpam, Q61586); Phosphatidate phosphatase LPIN1 (Lpin1, Q91ZP3); 1-acyl-sn-glycerol-3-phosphate acyltransferase beta (Agpat2, Q8K3K7); Glycerol-3-phosphate dehydrogenase [NAD(+)], cytoplasmic (Gpd1, P13707)

## Metabolites
Anteisoheneicosanoyl-CoA; Coenzyme A; DG(a-21:0/17:0/0:0); Dihydroxyacetone phosphate; Glycerol 3-phosphate; Heptadecanoyl-CoA; Hydrogen Ion; Isodocosanoyl-CoA; LPA(a-21:0/0:0); NAD; NADH; PA(a-21:0/17:0); Phosphate; TG(a-21:0/17:0/i-22:0); Water

## References
PMID 8944226